Lysine degradation in Helicobacter mustelae (strain ATCC 43772 / LMG 18044 / NCTC 12198 / 12198)
Subsystem of Path2Models BMID000000141355, a genome-scale metabolic model of Helicobacter mustelae (strain ATCC 43772 / LMG 18044 / NCTC 12198 / 12198). It holds 5 reactions and 3 genes.
The model assigns no subsystems; reactions are grouped by the KEGG pathway of their KEGG reaction, so a group may be only a fragment of its pathway. Arrows are two-way because the pipeline did not curate directions.

reaction | equation | compartment | EC | gene rule | PMID
MNXR341_i: Acetyl-CoA:acetyl-CoA C-acetyltransferase | CoA + acetoacetyl-CoA(4-) ⇌ 2 acetyl-CoA(4-) | intracellular | 2.3.1.16, 2.3.1.9 | HMU10780 | -
MNXR4761_i: N6-(L-1,3-Dicarboxypropyl)-L-lysine:NAD+ oxidoreductase (L-lysine-forming) | H2O + L-saccharopine + NAD(+) ⇌ H(+) + NADH(2-) + 2-oxoglutarate + L-lysinium(1+) | intracellular | 1.5.1.7 | HMU04660 | -
MNXR4762_i: N6-(L-1,3-Dicarboxypropyl)-L-lysine:NADP+ oxidoreductase (L-lysine-forming) | H2O + L-saccharopine + NADP(+) ⇌ H(+) + 2-oxoglutarate + NADPH + L-lysinium(1+) | intracellular | 1.5.1.7, 1.5.1.8 | HMU04660 | -
MNXR32776_i: N6-(L-1,3-Dicarboxypropyl)-L-lysine:NAD+ oxidoreductase | H2O + L-saccharopine + NAD(+) ⇌ H(+) + NADH(2-) + allysine zwitterion + L-glutamate | intracellular | 1.5.1.9 | MetaCyc_GJBK_487_MONOMER | -
MNXR1863_i: (S)-3-Hydroxybutanoyl-CoA hydro-lyase | H2O + crotonoyl-CoA(4-) ⇌ (S)-3-hydroxybutanoyl-CoA(4-) | intracellular | 4.2.1.-, 4.2.1.116, 4.2.1.17, 4.2.1.55 | - | -

Genes: HMU10780, HMU04660, MetaCyc_GJBK_487_MONOMER